Pseudomonas_SEED_model (Waschina/gapseqEval): Valine, leucine and isoleucine biosynthesis
Organism: an organism or community that the file does not name
8 reactions and 7 genes.
The model file names no subsystems; reactions are grouped by the subsystem or pathway that their identifiers have in BiGG, VMH, KEGG or MetaCyc, so a group may be only a fragment of its pathway.

- Pyruvate + L-Valine <-> L-Alanine + 3-Methyl-2-oxobutanoate in the cytosol_0. L-Valine:pyruvate aminotransferase (EC 2.6.1.66), encoded by 6666666.524384.peg.4980.
- H2O + Acetyl-CoA + 3-Methyl-2-oxobutanoate -> CoA + H+ + 2-Isopropylmalate in the cytosol_0. acetyl CoA 3 methyl 2 oxobutanoate C acetyltransferase thioester hydrolysing carboxymethyl forming (EC 2.3.3.13, 4.1.3.12), encoded by 6666666.524384.peg.4011.
- 2-Isopropylmalate <-> H2O + 2-Isopropylmaleate in the cytosol_0. 2-Isopropylmalate hydro-lyase (EC 4.2.1.33), encoded by 6666666.524384.peg.3307 or (6666666.524384.peg.3308 or 6666666.524384.peg.2923) or ((6666666.524384.peg.3308 or 6666666.524384.peg.2923) and 6666666.524384.peg.3307).
- 3-Isopropylmalate <-> H2O + 2-Isopropylmaleate in the cytosol_0. 3-Isopropylmalate hydro-lyase (EC 4.2.1.33), encoded by 6666666.524384.peg.3307 or (6666666.524384.peg.3308 or 6666666.524384.peg.2923) or (6666666.524384.peg.3307 and (6666666.524384.peg.3308 or 6666666.524384.peg.2923)).
- NAD + 3-Isopropylmalate <-> NADH + H+ + 2-isopropyl-3-oxosuccinate in the cytosol_0. 3-Isopropylmalate:NAD+ oxidoreductase (EC 1.1.1.85), encoded by 6666666.524384.peg.3305 or 6666666.524384.peg.3305.
- H+ + 2-isopropyl-3-oxosuccinate -> CO2 + 4MOP in the cytosol_0. 2-Oxo-4-methyl-3-carboxypentanoate decarboxylation, encoded by 6666666.524384.peg.3305.
- 2,3-Dihydroxy-3-methylvalerate -> H2O + 3MOP in the cytosol_0. 2 3 Dihydroxy 3 methylpentanoate hydro lyase (EC 4.2.1.9), encoded by 6666666.524384.peg.375.
- NADH + CO2 + 2-Oxobutyrate <-> NAD + D-erythro-3-Methylmalate in the cytosol_0. 2R 3S 3 methylmalate NAD plus oxidoreductase (EC 1.1.1.85), encoded by 6666666.524384.peg.3305.